Pathway: Pyrimidine metabolism - Methanosarcina barkeri 227
KEGG pathway mbar00240
Organism: Methanosarcina barkeri 227 (Prokaryotes > Archaea > Methanobacteriota > Methanosarcina)
Derived from the reference map by orthology, which does not show that the pathway is active here.
Class: Metabolism > Nucleotide metabolism

## De novo pyrimidine biosynthesis, glutamine (+ PRPP) => UMP (module M00051, complete in this genome)
Step 1: L-Glutamine => Carbamoyl phosphate. 2 ATP + L-Glutamine + HCO3- + H2O <=> 2 ADP + Orthophosphate + L-Glutamate + Carbamoyl phosphate (R00575, EC 6.3.5.5). Catalysed by carbamoyl-phosphate synthase large subunit: MSBR2_1185; carbamoyl-phosphate synthase small subunit: MSBR2_1184.
Step 2: Carbamoyl phosphate => N-Carbamoyl-L-aspartate. Carbamoyl phosphate + L-Aspartate <=> Orthophosphate + N-Carbamoyl-L-aspartate (R01397, EC 2.1.3.2). Catalysed by aspartate carbamoyltransferase catalytic subunit: MSBR2_3347; aspartate carbamoyltransferase regulatory subunit: MSBR2_3348.
Step 3: N-Carbamoyl-L-aspartate <=> (S)-Dihydroorotate. (S)-Dihydroorotate + H2O <=> N-Carbamoyl-L-aspartate (R01993, EC 3.5.2.3). Catalysed by dihydroorotase: MSBR2_1707.
Step 4: (S)-Dihydroorotate <=> Orotate. (S)-Dihydroorotate + NAD+ <=> Orotate + H+ + NADH (R01869, EC 1.3.1.14). Catalysed by dihydroorotate dehydrogenase electron transfer subunit: MSBR2_1956; dihydroorotate dehydrogenase (NAD+) catalytic subunit: MSBR2_1955.
Step 5: Orotate + 5-Phospho-alpha-D-ribose 1-diphosphate <=> Orotidine 5'-phosphate. Orotidine 5'-phosphate + Diphosphate <=> Orotate + 5-Phospho-alpha-D-ribose 1-diphosphate (R01870, EC 2.4.2.10). Catalysed by orotate phosphoribosyltransferase: MSBR2_0090.
Step 6: Orotidine 5'-phosphate => UMP. Orotidine 5'-phosphate <=> UMP + CO2 (R00965, EC 4.1.1.23). Catalysed by orotidine-5'-phosphate decarboxylase: MSBR2_1585.

## Pyrimidine ribonucleotide biosynthesis, UMP => UDP/UTP,CDP/CTP (module M00052, complete in this genome)
Step 1: UMP <=> UDP. ATP + UMP <=> ADP + UDP (R00158, EC 2.7.4.22). Catalysed by uridylate kinase: MSBR2_2115.
Step 2: UDP <=> UTP. ATP + UDP <=> ADP + UTP (R00156, EC 2.7.4.6). Catalysed by nucleoside-diphosphate kinase: MSBR2_1273.
Step 3: UTP => CTP. ATP + UTP + Ammonia <=> ADP + Orthophosphate + CTP (R00571, EC 6.3.4.2). Catalysed by CTP synthase: MSBR2_0093. Alternatively: ATP + UTP + L-Glutamine + H2O <=> ADP + Orthophosphate + CTP + L-Glutamate (R00573, EC 6.3.4.2). Catalysed by CTP synthase: MSBR2_0093.
Step 4: CTP <=> CDP. ATP + CDP <=> ADP + CTP (R00570, EC 2.7.4.6). Catalysed by nucleoside-diphosphate kinase: MSBR2_1273.

## Pyrimidine deoxyribonucleotide biosynthesis, UDP => dTTP (module M00938, partly present)
Step 1: UDP => dUDP. dUDP + Thioredoxin disulfide + H2O <=> Thioredoxin + UDP (R02018, EC 1.17.4.1). Catalysed by ribonucleoside-diphosphate reductase alpha chain: MSBR2_1422.
Step 2: dUDP <=> dUTP. ATP + dUDP <=> ADP + dUTP (R02331, EC 2.7.4.6). Catalysed by nucleoside-diphosphate kinase: MSBR2_1273.
Step 3: dUTP => dUMP. dUTP + H2O <=> dUMP + Diphosphate (R02100, EC 3.6.1.23). Catalysed by dUTP diphosphatase: MSBR2_2086.
Step 4: dUMP => dTMP. dUMP + 5,10-Methylenetetrahydrofolate <=> Dihydrofolate + dTMP (R02101, EC 2.1.1.45). Catalysed by thymidylate synthase: MSBR2_2276.
Step 5: dTMP => dTDP. ATP + dTMP <=> ADP + dTDP (R02094, EC 2.7.4.9). Catalysed by dTMP kinase: MSBR2_3306.
Step 6: dTDP <=> dTTP. ATP + dTDP <=> ADP + dTTP (R02093, EC 2.7.4.6). Catalysed by nucleoside-diphosphate kinase: MSBR2_1273.

## Deoxyribonucleotide biosynthesis, ADP/GDP/CDP/UDP => dATP/dGTP/dCTP/dUTP (module M00053, partly present)
Step 1: ADP => dADP. dADP + Thioredoxin disulfide + H2O <=> Thioredoxin + ADP (R02017, EC 1.17.4.1). Catalysed by ribonucleoside-diphosphate reductase alpha chain: MSBR2_1422.
Step 2: dADP => dATP. ATP + dADP <=> ADP + dATP (R01137, EC 2.7.4.6). Catalysed by nucleoside-diphosphate kinase: MSBR2_1273.
Step 3: New starting compound: GDP => dGDP. dGDP + Thioredoxin disulfide + H2O <=> GDP + Thioredoxin (R02019, EC 1.17.4.1). Catalysed by ribonucleoside-diphosphate reductase alpha chain: MSBR2_1422.
Step 4: dGDP => dGTP. ATP + dGDP <=> ADP + dGTP (R01857, EC 2.7.4.6). Catalysed by nucleoside-diphosphate kinase: MSBR2_1273.
Step 5: New starting compound: CDP => dCDP. dCDP + Thioredoxin disulfide + H2O <=> Thioredoxin + CDP (R02024, EC 1.17.4.1). Catalysed by ribonucleoside-diphosphate reductase alpha chain: MSBR2_1422.
Step 6: dCDP <=> dCTP. ATP + dCDP <=> ADP + dCTP (R02326, EC 2.7.4.6). Catalysed by nucleoside-diphosphate kinase: MSBR2_1273.
Step 7: New starting compound: UDP => dUDP. Reaction R02018 (MSBR2_1422), as in step 1 of module M00938.
Step 8: dUDP <=> dUTP. Reaction R02331 (MSBR2_1273), as in step 2 of module M00938.

## Further reactions
  UMP => Uridine. UMP + H2O <=> Uridine + Orthophosphate (R00963, EC 3.1.3.5). Catalysed by 5'-nucleotidase: MSBR2_0491; 5'/3'-nucleotidase: MSBR2_3387.
  UMP => Uracil. UMP + Orthophosphate <=> Uracil + D-Ribose 1,5-bisphosphate (R10838, EC 2.4.2.57). Catalysed by AMP phosphorylase: MSBR2_0125.
  dUMP => dUDP. ATP + dUMP <=> ADP + dUDP (R02098, EC 2.7.4.9). Catalysed by dTMP kinase: MSBR2_3306.
  dUMP => Deoxyuridine. dUMP + H2O <=> Deoxyuridine + Orthophosphate (R02102, EC 3.1.3.5). Catalysed by 5'-nucleotidase: MSBR2_0491; 5'/3'-nucleotidase: MSBR2_3387.
  dTMP => Thymidine. dTMP + H2O <=> Thymidine + Orthophosphate (R01569, EC 3.1.3.5). Catalysed by 5'-nucleotidase: MSBR2_0491; 5'/3'-nucleotidase: MSBR2_3387.
  dTTP => dTMP. dTTP + H2O <=> dTMP + Diphosphate (R11323, EC 3.6.1.-). Catalysed by nucleoside triphosphate pyrophosphatase: MSBR2_2885.
  UTP => UMP. UTP + H2O <=> UMP + Diphosphate (R00662, EC 3.6.1.-). Catalysed by nucleoside triphosphate pyrophosphatase: MSBR2_2885.
  UTP => dUTP. UTP + Formate <=> dUTP + CO2 + H2O (R11635, EC 1.1.98.6). Catalysed by ribonucleoside-triphosphate reductase (formate): MSBR2_3418.
  CTP => CMP. CTP + H2O <=> CMP + Diphosphate (R00515, EC 3.6.1.-). Catalysed by nucleoside triphosphate pyrophosphatase: MSBR2_2885.
  Cytosine => Uracil. Cytosine + H2O <=> Uracil + Ammonia (R00974, EC 3.5.4.1). Catalysed by cytosine/creatinine deaminase: MSBR2_1660.
  Cytidine => CMP. ATP + Cytidine <=> ADP + CMP (R00513, EC 2.7.1.213). Catalysed by nucleoside kinase: MSBR2_0971.
  CMP => Cytidine. CMP + H2O <=> Cytidine + Orthophosphate (R00511, EC 3.1.3.5). Catalysed by 5'-nucleotidase: MSBR2_0491; 5'/3'-nucleotidase: MSBR2_3387.
  CMP <=> CDP. ATP + CMP <=> ADP + CDP (R00512, EC 2.7.4.25). Catalysed by CMP/dCMP kinase: MSBR2_2550.
  CMP => Cytosine. CMP + Orthophosphate <=> Cytosine + D-Ribose 1,5-bisphosphate (R10837, EC 2.4.2.57). Catalysed by AMP phosphorylase: MSBR2_0125.
  dCMP => dUMP. dCMP + H2O <=> dUMP + Ammonia (R01663, EC 3.5.4.12). Catalysed by dCMP deaminase: MSBR2_2238.
  dCMP => Deoxycytidine. dCMP + H2O <=> Deoxycytidine + Orthophosphate (R01664, EC 3.1.3.5). Catalysed by 5'-nucleotidase: MSBR2_0491; 5'/3'-nucleotidase: MSBR2_3387.
  dCMP <=> dCDP. ATP + dCMP <=> ADP + dCDP (R01665, EC 2.7.4.25). Catalysed by CMP/dCMP kinase: MSBR2_2550.
  2'-Deoxy-5-hydroxymethylcytidine-5'-diphosphate => 2'-Deoxy-5-hydroxymethylcytidine-5'-triphosphate. 2'-Deoxy-5-hydroxymethylcytidine-5'-diphosphate + ATP <=> 2'-Deoxy-5-hydroxymethylcytidine-5'-triphosphate + ADP (R00139, EC 2.7.4.6). Catalysed by nucleoside-diphosphate kinase: MSBR2_1273.
  CTP => dCTP. CTP + Formate <=> dCTP + CO2 + H2O (R11636, EC 1.1.98.6). Catalysed by ribonucleoside-triphosphate reductase (formate): MSBR2_3418.
  5-Methylcytosine => Thymine. 5-Methylcytosine + H2O <=> Thymine + Ammonia (R01411, EC 3.5.4.1). Catalysed by cytosine/creatinine deaminase: MSBR2_1660.
  3'-UMP => Uridine. 3'-UMP + H2O <=> Uridine + Orthophosphate (R01877, EC 3.1.3.6). Catalysed by 5'/3'-nucleotidase: MSBR2_3387.
  3'-CMP => Cytidine. 3'-CMP + H2O <=> Cytidine + Orthophosphate (R02370, EC 3.1.3.6). Catalysed by 5'/3'-nucleotidase: MSBR2_3387.

## Compounds on the reference map, across all species
UDP; DNA; RNA; CMP; CTP; L-Glutamine; UTP; Urea; beta-Alanine; UMP; Uracil; CDP; 5-Phospho-alpha-D-ribose 1-diphosphate; Carbamoyl phosphate; Thymine; Thymidine; 3-Oxopropanoate; dCMP; Orotate; Uridine; (S)-Dihydroorotate; dTDP; dTMP; dUMP; Cytosine; Malonate; 5,6-Dihydrouracil; N-Carbamoyl-L-aspartate; dCTP; dTTP; dUTP; Cytidine; Deoxyuridine; 2-Deoxy-D-ribose 1-phosphate; dCDP; Barbiturate; Deoxycytidine; 3',5'-Cyclic CMP; 3-Hydroxypropanoate; Orotidine 5'-phosphate; Pseudouridine 5'-phosphate; (R)-3-Amino-2-methylpropanoate; dUDP; 3'-UMP; Carbamate; Pseudouridine; Methylmalonate; 2',3'-Cyclic CMP; 2',3'-Cyclic UMP; 5-Methylcytosine; 3-Ureidopropionate; 5-Hydroxymethyldeoxycytidylate; 5-Methylbarbiturate; 3'-CMP; P1,P4-Bis(5'-uridyl) tetraphosphate; 2'-Deoxy-5-hydroxymethylcytidine-5'-diphosphate; 2'-Deoxy-5-hydroxymethylcytidine-5'-triphosphate; 3-Oxo-3-ureidopropanoate; (Z)-3-Ureidoacrylate peracid; (Z)-3-Peroxyaminoacrylate; Aminoacrylate; Ureidoacrylate; 3-Oxo-3-ureidoisobutyrate; (R)-5,6-Dihydrothymine; (R)-3-Ureidoisobutyrate; 3',5'-Cyclic UMP

## Modules complete in this genome
  De novo pyrimidine biosynthesis, glutamine (+ PRPP) => UMP (M00051)
  Pyrimidine ribonucleotide biosynthesis, UMP => UDP/UTP,CDP/CTP (M00052)
  Pentose bisphosphate pathway (nucleoside degradation), archaea, nucleoside/NMP => 3-PGA/glycerone phosphate (M00968)

## Related pathways
  Pentose phosphate pathway; Arginine biosynthesis; Alanine, aspartate and glutamate metabolism; Valine, leucine and isoleucine degradation; beta-Alanine metabolism
